Valine, leucine and isoleucine biosynthesis in Gardnerella vaginalis
Subsystem of 2702.107 (emmamglass/bacterialvaginosis_interactions), a genome-scale metabolic model of Gardnerella vaginalis. It holds 3 reactions and 3 genes.
The model file names no subsystems; reactions are grouped by the subsystem or pathway that their identifiers have in BiGG, VMH, KEGG or MetaCyc, so a group may be only a fragment of its pathway.
Gene identifiers with a prefix, such as gvh:HMPREF9231_0108, appear to be sequence matches in KEGG and can belong to other species.

1. Valine--Pyruvate Aminotransferase, EC 2.6.1.66
   L-Valine + Pyruvate <=> 3-Methyl-2-oxobutanoate + L-Alanine  (cytosol)
   Genes: gvh:HMPREF9231_0108 or gvg:HMPREF0421_20798

2. Acetolactate Synthase, EC 2.2.1.6
   Pyruvate + H+ + 2-Oxobutyrate <=> CO2 + 2-Aceto-2-hydroxybutanoate  (cytosol)
   Genes: gvh:HMPREF9231_0674

3. (S)-2-acetolactate pyruvate-lyase (carboxylating), EC 2.2.1.6, 4.1.3.18
   2 Pyruvate + H+ => CO2 + (2S)-2-hydroxy-2-methyl-3-oxobutanoate  (cytosol)
   Genes: gvh:HMPREF9231_0674

Genes: gvh:HMPREF9231_0108, gvg:HMPREF0421_20798, gvh:HMPREF9231_0674